Pantothenate and CoA biosynthesis in Lacticaseibacillus rhamnosus
Subsystem of Lactobacillus rhamnosus strain Lrh4 (Tjmoutinho/Lactobacillus), a genome-scale metabolic model of Lacticaseibacillus rhamnosus. It holds 10 reactions and 9 genes.
The model file names no subsystems; reactions are grouped by the subsystem or pathway that their identifiers have in BiGG, VMH, KEGG or MetaCyc, so a group may be only a fragment of its pathway.

- CoA + apo-ACP ⇌ Adenosine 3-5-bisphosphate + ACP in the cytosol. CoA:apo-[acyl-carrier-protein] pantetheinephosphotransferase (EC 2.7.8.-, 2.7.8.7), encoded by 47715_._155_._peg_._1657 or 47715_._155_._peg_._658.
- ATP + PAN ⇌ ADP + H+ + 4-phosphopantothenate in the cytosol. ATP:pantothenate 4'-phosphotransferase (EC 2.7.1.33), encoded by 47715_._155_._peg_._2072 or 47715_._155_._peg_._2072.
- CTP + L-Cysteine + 4-phosphopantothenate → PPi + CMP + 2 H+ + (R)-4'-Phosphopantothenoyl-L-cysteine in the cytosol. (R)-4'-Phosphopantothenate:L-cysteine ligase (EC 6.3.2.5), encoded by 47715_._155_._peg_._1263 or 47715_._155_._peg_._2669.
- ATP + N-Pantothenoylcysteine ⇌ ADP + H+ + (R)-4'-Phosphopantothenoyl-L-cysteine in the cytosol. ATP:pantothenate 4'-phosphotransferase (EC 2.7.1.33), encoded by 47715_._155_._peg_._2072.
- H+ + (R)-4'-Phosphopantothenoyl-L-cysteine → CO2 + Phosphopantetheine in the cytosol. N-[(R)-4'-Phosphopantothenoyl]-L-cysteine carboxy-lyase (EC 4.1.1.36), encoded by (47715_._155_._peg_._1263 or 47715_._155_._peg_._2669) and (47715_._155_._peg_._1263 or 47715_._155_._peg_._2669).
- ATP + Phosphopantetheine ⇌ PPi + Dephospho-CoA in the cytosol. ATP:pantetheine-4'-phosphate adenylyltransferase (EC 2.7.7.3), encoded by 47715_._155_._peg_._1163.
- ATP + Dephospho-CoA → ADP + CoA + H+ in the cytosol. ATP:dephospho-CoA 3'-phosphotransferase (EC 2.7.1.24), encoded by 47715_._155_._peg_._822.
- ATP + Pantetheine ⇌ ADP + H+ + Phosphopantetheine in the cytosol. ATP:pantothenate 4'-phosphotransferase (EC 2.7.1.33, 2.7.1.34), encoded by 47715_._155_._peg_._2072.
- ATP + L-Cysteine + 4-phosphopantothenate → PPi + AMP + 2 H+ + (R)-4'-Phosphopantothenoyl-L-cysteine in the cytosol. (R)-4'-Phosphopantothenate:L-cysteine ligase (EC 6.3.2.5, 6.3.2.51), encoded by 47715_._155_._peg_._1263 or 47715_._155_._peg_._2669.
- H2O + 3-Methyl-2-oxobutanoate + 5-10-Methylenetetrahydrofolate ⇌ Tetrahydrofolate + 2-Dehydropantoate in the cytosol. 5,10-Methylenetetrahydrofolate:3-methyl-2-oxobutanoate hydroxymethyltransferase (EC 2.1.2.11), encoded by 47715_._155_._peg_._1577 or 47715_._155_._peg_._1578.